One subsystem of EMBL GEMs Desulfovibrio cf magneticus IFRC170, a genome-scale metabolic model of Desulfovibrio cf magneticus IFRC170: 52 reactions and 52 genes.
The model file names no subsystems; reactions are grouped by the subsystem or pathway that their identifiers have in BiGG, VMH, KEGG or MetaCyc, so a group may be only a fragment of its pathway.

reaction | equation | compartment | EC | gene rule | PMID
Acetaldehyde:ferredoxin oxidoreductase | Acetaldehyde + H2O + Ferredoxin (oxidized form 4:2) → Acetate + 3 H+ + Ferredoxin (reduced form 4:2) | cytosol | - | WP_024826445.1 | -
Butyraldehyde:ferredoxin oxidoreductase | Butanal + H2O + Ferredoxin (oxidized form 4:2) ⇌ Butyrate (n-C4:0) + 3 H+ + Ferredoxin (reduced form 4:2) | cytosol | - | WP_024826445.1 | -
Pyruvate synthase | 2-Oxobutanoate + CoA + Ferredoxin (oxidized form 4:2) ⇌ CO2 + H+ + Propanoyl-CoA + Ferredoxin (reduced form 4:2) | cytosol | - | WP_024823494.1 and WP_024823495.1 and WP_024823496.1 and WP_024823497.1 | -
4-methyl-2-oxopentaoate dehydrogenase (ferredoxin) | 4-Methyl-2-oxopentanoate + CoA + Ferredoxin (oxidized form 4:2) ⇌ CO2 + H+ + Isovaleryl-CoA + Ferredoxin (reduced form 4:2) | cytosol | - | WP_024823494.1 and WP_024823495.1 and WP_024823496.1 and WP_024823497.1 | -
3-methyl-2-oxobutanoate dehydrogenase (ferredoxin) | 3-Methyl-2-oxobutanoate + CoA + Ferredoxin (oxidized form 4:2) ⇌ CO2 + H+ + Isobutyryl-CoA + Ferredoxin (reduced form 4:2) | cytosol | - | WP_024823494.1 and WP_024823495.1 and WP_024823496.1 and WP_024823497.1 | -
3-methyl-2-oxopentanoate dehydrogenase (ferredoxin) | (S)-3-Methyl-2-oxopentanoate + CoA + Ferredoxin (oxidized form 4:2) ⇌ CO2 + H+ + 2-Methylbutanoyl-CoA + Ferredoxin (reduced form 4:2) | cytosol | - | WP_024823494.1 and WP_024823495.1 and WP_024823496.1 and WP_024823497.1 | -
N-Acetylneuraminate lyase | N-Acetylneuraminate → N-Acetyl-D-mannosamine + Pyruvate | cytosol | 4.1.3.3 | - | -
Alcohol dehydrogenase (methanol) | Methanol + NAD+ ⇌ Formaldehyde + H+ + NADH | cytosol | 1.1.1.244 | WP_024823928.1 | -
Alcohol dehydrogenase (glycerol) | D-Glyceraldehyde + H+ + NADH ⇌ Glycerol + NAD+ | cytosol | 1.1.1.72 | WP_024824268.1 or (WP_024824625.1 and WP_024825144.1) | -
Glycerol dehydrogenase | Glycerol + NAD+ → Dihydroxyacetone + H+ + NADH | cytosol | 1.1.1.6 | WP_024827039.1 | -
Dihydroxyacetone phosphotransferase | Dihydroxyacetone + Phosphoenolpyruvate → Dihydroxyacetone phosphate + Pyruvate | cytosol | 2.7.1.121 | - | -
Alkaline phosphatase | Dihydroxyacetone phosphate + H2O → Dihydroxyacetone + Phosphate | cytosol | 3.1.3.2 | WP_024823530.1 | -
Glycerol-3-phosphate dehydrogenase (NADP) | Glycerol 3-phosphate + NADP+ ⇌ Dihydroxyacetone phosphate + H+ + NADPH | cytosol | 1.1.1.94 | WP_024823203.1 | -
Alcohol dehydrogenase (butanol) | NAD+ + Butanol ⇌ Butanal + H+ + NADH | cytosol | 1.1.1, 1.1.1.- | WP_024823928.1 or WP_024824268.1 | -
L-fucose isomerase | D Arabinose ⇌ D-Ribulose | cytosol | 5.3.1.3 | WP_043773931.1 | -
3,5-cyclic-nucleotide phosphodiesterase | H2O + Cyclic diguanosine monophosphate → H+ + 5-Phosphoguanylyl(3->5)guanosine | cytosol | - | WP_024823447.1 or WP_024823762.1 or WP_024823903.1 or WP_024823918.1 or WP_024824132.1 or WP_024824292.1 or WP_024825496.1 or WP_024826570.1 or WP_043773571.1 | -
2,4-dihydroxyhept-2-ene-1,7-dioic acid aldolase | 2,4-Dihydroxyhept-2-enedioate → Pyruvate + Succinic semialdehyde | cytosol | 4.1.2.52 | - | -
Hydroxypyruvate isomerase | Hydroxypyruvate ⇌ 2-Hydroxy-3-oxopropanoate | cytosol | 5.3.1.22 | WP_024825541.1 | -
Tartronate semialdehyde reductase | 2-Hydroxy-3-oxopropanoate + H+ + NADH ⇌ (R)-Glycerate + NAD+ | cytosol | 1.1.1.60 | WP_024825542.1 | -
Hydroxypyruvate reductase (NADH) | H+ + Hydroxypyruvate + NADH → (R)-Glycerate + NAD+ | cytosol | 1.1.1.81 | WP_024824704.1 | -
Hydroxypyruvate reductase (NADPH) | H+ + Hydroxypyruvate + NADPH → (R)-Glycerate + NADP+ | cytosol | 1.1.1.81 | WP_024824704.1 | -
L-idonate 5-dehydrogenase | 5-Dehydro-D-gluconate + H+ + NADH ⇌ L-Idonate + NAD+ | cytosol | 1.1.1.366 | WP_024826519.1 | -
L-indonate 5-dehydrogenase (NADP) | 5-Dehydro-D-gluconate + H+ + NADPH → L-Idonate + NADP+ | cytosol | 1.1.1.264 | WP_024826519.1 | -
Lacaldehyde reductase (S-propane-1,2-diol forming) | H+ + L-Lactaldehyde + NADH ⇌ (S)-Propane-1,2-diol + NAD+ | cytosol | 1.1.1.77 | WP_024825934.1 | -
Malate decarboxylating oxidoreductase (decarboxylating) | D-Malate + NAD+ → CO2 + NADH + Pyruvate | cytosol | 1.1.1.83 | - | -
2-methylcitrate dehydratase | 2-Methylcitrate → Cis-2-Methylaconitate + H2O | cytosol | 4.2.1.79 | - | -
2-methylisocitrate dehydratase | Cis-2-Methylaconitate + H2O ⇌ Methylisocitrate | cytosol | 4.2.1.99 | WP_024824584.1 | -
Phenylacetate-CoA ligase | ATP + CoA + Phenylacetic acid → AMP + Phenylacetyl-CoA + Diphosphate | cytosol | 6.2.1.30 | WP_024823331.1 or WP_024823604.1 or WP_024824524.1 or WP_024826135.1 or WP_024826279.1 | -
Phosphoglycolate phosphatase | 2-Phosphoglycolate + H2O → Glycolate + Phosphate | cytosol | 3.1.3.18 | WP_024824067.1 or WP_024826472.1 | -
Glycolate oxidase | Glycolate + Menaquinone 8 → Glyoxylate + Menaquinol 8 | cytosol | - | WP_024826401.1 and WP_081755648.1 | -
Glycine transaminase | L-Glutamate + Glyoxylate → 2-Oxoglutarate + Glycine | cytosol | 2.6.1.44 | WP_024825874.1 | -
Phosphoglucomutase | D-Glucose 1-phosphate ⇌ D-Glucose 6-phosphate | cytosol | 5.4.2.5 | WP_024826283.1 or WP_024826654.1 | -
Alpha,alpha-trehalose-phosphate synthase (UDP-forming) | D-Glucose 6-phosphate + UDPglucose → H+ + Alpha,alpha'-Trehalose 6-phosphate + UDP | cytosol | 2.4.1.15 | WP_024824509.1 | -
Trehalose-phosphatase | H2O + Alpha,alpha'-Trehalose 6-phosphate → Phosphate + Trehalose | cytosol | 3.1.3.12 | WP_024824510.1 and WP_024826123.1 | -
Maltose trehalose isomerase | Trehalose ⇌ Maltose | cytosol | 5.4.99.16 | WP_024824511.1 | -
Amylomaltase (maltotriose) | Maltose + Maltotriose → D-Glucose + Maltotetraose | cytosol | 2.4.1.25 | WP_024824363.1 | -
Xylose isomerase | D-Glucose ⇌ D-Fructose | cytosol | 5.3.1.5 | - | -
Amylomaltase (maltotetraose) | Maltose + Maltotetraose → D-Glucose + Maltopentaose | cytosol | 2.4.1.25 | WP_024824363.1 | -
Amylomaltase (maltopentaose) | Maltose + Maltopentaose → D-Glucose + Maltohexaose | cytosol | 2.4.1.25 | WP_024824363.1 | -
Amylomaltase (maltohexaose) | Maltose + Maltohexaose → D-Glucose + Maltoheptaose | cytosol | 2.4.1.25 | WP_024824363.1 | -
Maltooligosyltrehalose synthase (maltoheptaose) | Maltoheptaose → Maltopentaosyltrehalose | cytosol | - | WP_051460868.1 | -
Maltooligosyltrehalose trehalohydrolase (maltopentaosyltrehalose) | H2O + Maltopentaosyltrehalose → Maltopentaose + Trehalose | cytosol | - | WP_081755719.1 | -
Maltooligosyltrehalose synthase (maltopentaose) | Maltopentaose → Maltotriosyltrehalose | cytosol | - | WP_051460868.1 | -
Maltooligosyltrehalose trehalohydrolase (maltotriosyltrehalose) | H2O + Maltotriosyltrehalose → Maltotriose + Trehalose | cytosol | - | WP_081755719.1 | -
Maltooligosyltrehalose synthase (maltohexaose) | Maltohexaose → Maltotetraosyltrehalose | cytosol | - | WP_051460868.1 | -
Maltooligosyltrehalose trehalohydrolase (maltotetraosyltrehalose) | H2O + Maltotetraosyltrehalose → Maltotetraose + Trehalose | cytosol | - | WP_081755719.1 | -
Maltooligosyltrehalose synthase (maltotetraose) | Maltotetraose → Maltosyltrehalose | cytosol | - | WP_051460868.1 | -
Maltooligosyltrehalose trehalohydrolase (maltosyltrehalose) | H2O + Maltosyltrehalose → Maltose + Trehalose | cytosol | - | WP_081755719.1 | -
Phosphomannomutase | D-Mannose 1-phosphate ⇌ D-Mannose 6-phosphate | cytosol | 5.4.2.8 | WP_024825482.1 | -
Propanal:ferredoxin oxidoreductase | H2O + Propanal + Ferredoxin (oxidized form 4:2) → 3 H+ + Propionate (n-C3:0) + Ferredoxin (reduced form 4:2) | cytosol | - | WP_024826445.1 | -
Acetate-CoA ligase (ADP-forming) | ATP + CoA + Propionate (n-C3:0) → ADP + Phosphate + Propanoyl-CoA | cytosol | 6.2.1.13 | WP_024826929.1 | -
UDPglucose 4-epimerase | UDPglucose ⇌ UDPgalactose | cytosol | 5.1.3.2 | WP_024823409.1 or WP_024824475.1 or WP_024825717.1 | -

Subsystem: Alternate Carbon Metabolism